One subsystem of AGORA2 Clostridium difficile CD196, a genome-scale metabolic model of Clostridium difficile CD196, version 2.01: 165 reactions and 21 genes (part 1 of 2).

- 3-Hydroxypropanal + H+ + NADH <=> Propane-1,3-diol + NAD+ in the cytosol. 1,3-propanediol dehydrogenase, reversible (EC 1.1.1.202), encoded by 645462.11.peg.298. MetaNetX MNXR7174.
- 14-methyl-hexa-decanoyl-ACP + CoA <=> acyl carrier protein + fa12coa,Anteiso-C17:0 CoA Anteisoheptadecanoyl-CoA in the cytosol. 14-methyl-hexa-decanoyl-ACP[acyl-carrier-protein] transferase (EC 2.3.1.180), encoded by 645462.11.peg.1091 or 645462.11.peg.1092. MetaNetX MNXR53361.
- 2-methylbutanoyl-CoA(4-) + acyl carrier protein <=> 2-methylbutanoyl-ACP,2-methylbutyryl-ACP + CoA in the cytosol. 2-methylbutanoyl-CoA[acyl-carrier-protein] transferase (EC 2.3.1.180), encoded by 645462.11.peg.1091 or 645462.11.peg.1092. MetaNetX MNXR53357.
- 12-methyl-tetra-decanoyl-ACP + CoA <=> acyl carrier protein + fa4coa,Anteiso-C15:0 CoA Anteisopentadecanoyl-CoA in the cytosol. 12-methyl-tetra-decanoyl-ACP[acyl-carrier-protein] transferase (EC 2.3.1.180), encoded by 645462.11.peg.1091 or 645462.11.peg.1092. MetaNetX MNXR53360.
- acyl carrier protein + isobutyryl-CoA(4-) <=> 2-methylpropionyl-ACP,isobutyryl-ACP + CoA in the cytosol. 2-methylpropionyl-CoA[acyl-carrier-protein] transferase (EC 2.3.1.180), encoded by 645462.11.peg.1091 or 645462.11.peg.1092. MetaNetX MNXR53359.
- 14-methyl-pentadecanoyl-ACP + CoA <=> acyl carrier protein + fa6coa,Iso-C16:0 CoA Isohexadecanoyl-CoA in the cytosol. 14-methyl-pentadecanoyl-ACP[acyl-carrier-protein] transferase (EC 2.3.1.180), encoded by 645462.11.peg.1091 or 645462.11.peg.1092. MetaNetX MNXR53365.
- 15-methyl-hexa-decanoyl-ACP + CoA <=> acyl carrier protein + fa11coa, Iso-C17:0 CoA Isoheptadecanoyl-CoA in the cytosol. 15-methyl-hexa-decanoyl-ACP[acyl-carrier-protein] transferase (EC 2.3.1.180), encoded by 645462.11.peg.1091 or 645462.11.peg.1092. MetaNetX MNXR53363.
- 13-methyl-tetra-decanoyl-ACP + CoA <=> acyl carrier protein + fa3coa,Iso-C15:0 CoA Isopentadecanoyl-CoA in the cytosol. 13-methyl-tetra-decanoyl-ACP[acyl-carrier-protein] transferase (EC 2.3.1.180), encoded by 645462.11.peg.1091 or 645462.11.peg.1092. MetaNetX MNXR53362.
- 12-methyl-tridecanoyl-ACP + CoA <=> acyl carrier protein + fa1coa,Iso-C14:0 CoA Isotetradecanoyl-CoA in the cytosol. 12-methyl-tridecanoyl-ACP[acyl-carrier-protein] transferase (EC 2.3.1.180), encoded by 645462.11.peg.1091 or 645462.11.peg.1092. MetaNetX MNXR53364.
- acyl carrier protein + Isovaleryl-CoA <=> 3-methylbutanoyl-ACP,isovaleryl-ACP + CoA in the cytosol. 3-methylbutanoyl-CoA[acyl-carrier-protein] transferase (EC 2.3.1.180), encoded by 645462.11.peg.1091 or 645462.11.peg.1092. MetaNetX MNXR53358.
- CoA + Palmitoyl-ACP (n-C16:0ACP) <=> acyl carrier protein + Palmitoyl-CoA (n-C16:0CoA) in the cytosol. hexadecanoyl-ACP[acyl-carrier-protein] transferase (EC 2.3.1.180), encoded by 645462.11.peg.1091 or 645462.11.peg.1092. MetaNetX MNXR78083.
- CoA + Octadecanoyl-ACP (n-C18:0ACP) <=> acyl carrier protein + Stearoyl-CoA (n-C18:0CoA) in the cytosol. stearyl-ACP[acyl-carrier-protein] transferase (EC 2.3.1.180), encoded by 645462.11.peg.1091 or 645462.11.peg.1092. MetaNetX MNXR53368.
- CoA + Myristoyl-ACP (n-C14:0ACP) <=> acyl carrier protein + Tetradecanoyl-CoA (n-C14:0CoA) in the cytosol. tetradecanoyl-ACP[acyl-carrier-protein] transferase (EC 2.3.1.180), encoded by 645462.11.peg.1091 or 645462.11.peg.1092. MetaNetX MNXR53366.
- 1-tetradecanoyl-sn-glycerol 3-phosphate + Tetradecanoyl-CoA (n-C14:0CoA) => CoA + 1,2-ditetradecanoyl-sn-glycerol 3-phosphate in the cytosol. myristoyl-1-acylglycerol-3-phosphate O-acyltransferase (EC 2.3.1.51), encoded by 645462.11.peg.1847 or 645462.11.peg.1743. MetaNetX MNXR94333.
- CTP + H+ + 1,2-ditetradecanoyl-sn-glycerol 3-phosphate => CDP-1,2-ditetradecanoylglycerol + Diphosphate in the cytosol. CDP-diacylglycerol synthetase (n-C14:0) (EC 2.7.7.41), encoded by 645462.11.peg.2124. MetaNetX MNXR82152.
- CDP-1,2-ditetradecanoylglycerol + Glycerol 3-phosphate => CMP + H+ + Phosphatidylglycerophosphate (ditetradecanoyl, n-C14:0) in the cytosol. Phosphatidylglycerol synthase (n-C14:0) (EC 2.7.8.5), encoded by 645462.11.peg.1249. MetaNetX MNXR69693.
- H2O + Phosphatidylglycerophosphate (ditetradecanoyl, n-C14:0) => Phosphatidylglycerol (ditetradecanoyl, n-C14:0) + phosphate in the cytosol. phosphatidylglycerol phosphate phosphatase (n-C14:0) (EC 3.1.3.27), encoded by 645462.11.peg.2687. MetaNetX MNXR94243.
- 2 Phosphatidylglycerol (ditetradecanoyl, n-C14:0) <=> cardiolipin (tetratetradecanoyl, n-C14:0) + Glycerol in the cytosol. myristoyl-cardiolipin synthase (EC 2.7.8.-), encoded by 645462.11.peg.209 or 645462.11.peg.3385. MetaNetX MNXR94338.
- 2 Phosphatidylglycerol (dihexadecanoyl, n-C16:0) <=> cardiolipin (tetrahexadecanoyl, n-C16:0) + Glycerol in the cytosol. palmitoyl-cardiolipin synthase (EC 2.7.8.-), encoded by 645462.11.peg.209 or 645462.11.peg.3385. MetaNetX MNXR80553.
- 2 Phosphatidylglycerol (dioctadecanoyl, n-C18:0) <=> cardiolipin (tetraoctadecanoyl, n-C18:0) + Glycerol in the cytosol. stearoyl-cardiolipin synthase (EC 2.7.8.-), encoded by 645462.11.peg.209 or 645462.11.peg.3385. MetaNetX MNXR80555.
- 2 Phosphatidylglycerol (12-methyl-tetradecanoyl, anteiso-C15) <=> cardiolipin (12-methyl-tetradecanoyl, anteiso-C15) + Glycerol in the cytosol. anteisopentadecanoyl-cardiolipin synthase (EC 2.7.8.-), encoded by 645462.11.peg.209 or 645462.11.peg.3385. MetaNetX MNXR80560.
- 2 Phosphatidylglycerol (14-methyl-hexadecanoyl, anteiso-C17) <=> cardiolipin (14-methyl-hexadecanoyl, anteiso-C17) + Glycerol in the cytosol. anteisoheptadecanoyl-cardiolipin synthase (EC 2.7.8.-), encoded by 645462.11.peg.209 or 645462.11.peg.3385. MetaNetX MNXR80557.
- 2 Phosphatidylglycerol (12-methyltridecanoyl, iso-C14) <=> cardiolipin (12-methyl-tridecanoyl, iso-C14) + Glycerol in the cytosol. isotetradecanoyl-cardiolipin synthase (EC 2.7.8.-), encoded by 645462.11.peg.209 or 645462.11.peg.3385. MetaNetX MNXR80558.
- 2 Phosphatidylglycerol (13-methyltetradecanoyl, iso-C15) <=> cardiolipin (13-methyl-tetradecanoyl, iso-C15) + Glycerol in the cytosol. isopentadecanoyl-cardiolipin synthase (EC 2.7.8.-), encoded by 645462.11.peg.209 or 645462.11.peg.3385. MetaNetX MNXR80559.
- 2 Phosphatidylglycerol (14-methylpentadecanoyl, iso-C16) <=> cardiolipin (14-methyl-pentadecanoyl, iso-C16) + Glycerol in the cytosol. isohexadecanoyl-cardiolipin synthase (EC 2.7.8.-), encoded by 645462.11.peg.209 or 645462.11.peg.3385. MetaNetX MNXR80561.
- 2 Phosphatidylglycerol (15-methyl-hexadecanoyl, iso-C17) <=> cardiolipin (15-methyl-hexadecanoyl, iso-C17) + Glycerol in the cytosol. isoheptadecanoyl-cardiolipin synthase (EC 2.7.8.-), encoded by 645462.11.peg.209 or 645462.11.peg.3385. MetaNetX MNXR80556.
- ATP + Glycerol => ADP + Glycerol 3-phosphate + H+ in the cytosol. Glycerol Kinase (EC 2.7.1.30), encoded by 645462.11.peg.731 or 645462.11.peg.1309. Rhea 21647; KEGG R00847; MetaNetX MNXR100348.
- Dodecanoyl-ACP (n-C12:0ACP) + Glycerol 3-phosphate => 1-acyl-sn-glycerol 3-phosphate(2-) + acyl carrier protein in the cytosol. glycerol-3-phosphate acyltransferase (C12:0) (EC 2.3.1.15), encoded by 645462.11.peg.2628 and 645462.11.peg.1088. MetaNetX MNXR55513.
- 1-acyl-sn-glycerol 3-phosphate(2-) + Dodecanoyl-ACP (n-C12:0ACP) => acyl carrier protein + 1,2-didodecanoyl-sn-glycerol 3-phosphate in the cytosol. 1-tetradecanoyl-sn-glycerol 3-phosphate O-acyltransferase (n-C12:0) (EC 2.3.1.51), encoded by 645462.11.peg.1847 or 645462.11.peg.1743. MetaNetX MNXR68311.
- CTP + H+ + 1,2-didodecanoyl-sn-glycerol 3-phosphate => CDP-1,2-didodecanoylglycerol + Diphosphate in the cytosol. CDP-diacylglycerol synthetase (n-C12:0) (EC 2.7.7.41), encoded by 645462.11.peg.2124. MetaNetX MNXR68647.
- CDP-1,2-didodecanoylglycerol + Glycerol 3-phosphate => CMP + H+ + Phosphatidylglycerophosphate (didodecanoyl, n-C12:0) in the cytosol. Phosphatidylglycerol synthase (n-C12:0) (EC 2.7.8.5), encoded by 645462.11.peg.1249. MetaNetX MNXR69692.
- H2O + Phosphatidylglycerophosphate (didodecanoyl, n-C12:0) => Phosphatidylglycerol (didodecanoyl, n-C12:0) + phosphate in the cytosol. phosphatidylglycerol phosphate phosphatase (n-C14:0) (EC 3.1.3.27), encoded by 645462.11.peg.2687. MetaNetX MNXR69680.
- 1-acyl-sn-glycerol 3-phosphate(2-) + H2O => laurate + Glycerol 3-phosphate + H+ in the cytosol. Lysophospholipase L1 (2-acylglycerophosphotidate, n-C12:0) (EC 3.1.1.5), encoded by 645462.11.peg.1580 or 645462.11.peg.1583. MetaNetX MNXR3269.
- Glycerol 3-phosphate + Myristoyl-ACP (n-C14:0ACP) => 1-tetradecanoyl-sn-glycerol 3-phosphate + acyl carrier protein in the cytosol. glycerol-3-phosphate acyltransferase (C14:0) (EC 2.3.1.15), encoded by 645462.11.peg.2628 and 645462.11.peg.1088. MetaNetX MNXR69065.
- 1-tetradecanoyl-sn-glycerol 3-phosphate + Myristoyl-ACP (n-C14:0ACP) => acyl carrier protein + 1,2-ditetradecanoyl-sn-glycerol 3-phosphate in the cytosol. 1-tetradecanoyl-sn-glycerol 3-phosphate O-acyltransferase (n-C14:0) (EC 2.3.1.51), encoded by 645462.11.peg.1847 or 645462.11.peg.1743. MetaNetX MNXR81582.
- 1-tetradecanoyl-sn-glycerol 3-phosphate + H2O => Glycerol 3-phosphate + H+ + tetradecanoate (n-C14:0) in the cytosol. Lysophospholipase L1 (2-acylglycerophosphotidate, n-C14:0) (EC 3.1.1.5), encoded by 645462.11.peg.1580 or 645462.11.peg.1583. MetaNetX MNXR3270.
- Glycerol 3-phosphate + cis-tetradec-7-enoyl-[acyl-carrier protein] (n-C14:1) => 1-tetradec-7-enoyl-sn-glycerol 3-phosphate + acyl carrier protein in the cytosol. glycerol-3-phosphate acyltransferase (C14:1) (EC 2.3.1.15), encoded by 645462.11.peg.2628 and 645462.11.peg.1088. MetaNetX MNXR69066.
- 1-tetradec-7-enoyl-sn-glycerol 3-phosphate + cis-tetradec-7-enoyl-[acyl-carrier protein] (n-C14:1) => acyl carrier protein + 1,2-ditetradec-7-enoyl-sn-glycerol 3-phosphate in the cytosol. 1-tetradec-7-enoyl-sn-glycerol 3-phosphate O-acyltransferase (n-C14:1) (EC 2.3.1.51), encoded by 645462.11.peg.1847 or 645462.11.peg.1743. MetaNetX MNXR68313.
- CTP + H+ + 1,2-ditetradec-7-enoyl-sn-glycerol 3-phosphate => CDP-1,2-ditetradec-7-enoylglycerol + Diphosphate in the cytosol. CDP-diacylglycerol synthetase (n-C14:1) (EC 2.7.7.41), encoded by 645462.11.peg.2124. MetaNetX MNXR68649.
- CDP-1,2-ditetradec-7-enoylglycerol + Glycerol 3-phosphate => CMP + H+ + Phosphatidylglycerophosphate (ditetradec-7-enoyl, n-C14:1) in the cytosol. Phosphatidylglycerol synthase (n-C14:1) (EC 2.7.8.5), encoded by 645462.11.peg.1249. MetaNetX MNXR69694.
- H2O + Phosphatidylglycerophosphate (ditetradec-7-enoyl, n-C14:1) => Phosphatidylglycerol (ditetradec-7-enoyl, n-C14:1) + phosphate in the cytosol. phosphatidylglycerol phosphate phosphatase (n-C14:1) (EC 3.1.3.27), encoded by 645462.11.peg.2687. MetaNetX MNXR94244.
- 1-tetradec-7-enoyl-sn-glycerol 3-phosphate + H2O => Glycerol 3-phosphate + H+ + tetradecenoate (n-C14:1) in the cytosol. Lysophospholipase L1 (2-acylglycerophosphotidate, n-C14:1) (EC 3.1.1.5), encoded by 645462.11.peg.1580 or 645462.11.peg.1583. MetaNetX MNXR69333.
- Glycerol 3-phosphate + Palmitoyl-ACP (n-C16:0ACP) => 1-hexadecanoyl-sn-glycerol 3-phosphate + acyl carrier protein in the cytosol. glycerol-3-phosphate acyltransferase (C16:0) (EC 2.3.1.15), encoded by 645462.11.peg.2628 and 645462.11.peg.1088. MetaNetX MNXR69067.
- 1-hexadecanoyl-sn-glycerol 3-phosphate + Palmitoyl-CoA (n-C16:0CoA) => CoA + 1,2-dihexadecanoyl-sn-glycerol 3-phosphate in the cytosol. palmitoyl-1-acylglycerol-3-phosphate O-acyltransferase (EC 2.3.1.51), encoded by 645462.11.peg.1847 or 645462.11.peg.1743. MetaNetX MNXR94332.
- CTP + H+ + 1,2-dihexadecanoyl-sn-glycerol 3-phosphate => CDP-1,2-dihexadecanoylglycerol + Diphosphate in the cytosol. CDP-diacylglycerol synthetase (n-C16:0) (EC 2.7.7.41), encoded by 645462.11.peg.2124. MetaNetX MNXR82153.
- CDP-1,2-dihexadecanoylglycerol + Glycerol 3-phosphate => CMP + H+ + Phosphatidylglycerophosphate (dihexadecanoyl, n-C16:0) in the cytosol. Phosphatidylglycerol synthase (n-C16:0) (EC 2.7.8.5), encoded by 645462.11.peg.1249. MetaNetX MNXR69695.
- H2O + Phosphatidylglycerophosphate (dihexadecanoyl, n-C16:0) => Phosphatidylglycerol (dihexadecanoyl, n-C16:0) + phosphate in the cytosol. phosphatidylglycerol phosphate phosphatase (n-C16:0) (EC 3.1.3.27), encoded by 645462.11.peg.2687. MetaNetX MNXR69683.
- 1-hexadecanoyl-sn-glycerol 3-phosphate + Palmitoyl-ACP (n-C16:0ACP) => acyl carrier protein + 1,2-dihexadecanoyl-sn-glycerol 3-phosphate in the cytosol. 1-hexadecanoyl-sn-glycerol 3-phosphate O-acyltransferase (n-C16:0) (EC 2.3.1.51), encoded by 645462.11.peg.1847 or 645462.11.peg.1743. MetaNetX MNXR81583.
- 1-hexadecanoyl-sn-glycerol 3-phosphate + H2O => Glycerol 3-phosphate + H+ + Hexadecanoate (n-C16:0) in the cytosol. Lysophospholipase L1 (2-acylglycerophosphotidate, n-C16:0) (EC 3.1.1.5), encoded by 645462.11.peg.1580 or 645462.11.peg.1583. MetaNetX MNXR69334.
- Glycerol 3-phosphate + cis-hexadec-9-enoyl-[acyl-carrier protein] (n-C16:1) => 1-hexadec-9-enoyl-sn-glycerol 3-phosphate + acyl carrier protein in the cytosol. glycerol-3-phosphate acyltransferase (C16:1) (EC 2.3.1.15), encoded by 645462.11.peg.2628 and 645462.11.peg.1088. MetaNetX MNXR82925.
- 1-hexadec-9-enoyl-sn-glycerol 3-phosphate + cis-hexadec-9-enoyl-[acyl-carrier protein] (n-C16:1) => acyl carrier protein + 1,2-dihexadec-9-enoyl-sn-glycerol 3-phosphate in the cytosol. 1-hexadec-7-enoyl-sn-glycerol 3-phosphate O-acyltransferase (n-C16:1) (EC 2.3.1.51), encoded by 645462.11.peg.1847 or 645462.11.peg.1743. MetaNetX MNXR81585.
- CTP + H+ + 1,2-dihexadec-9-enoyl-sn-glycerol 3-phosphate => CDP-1,2-dihexadec-9-enoylglycerol + Diphosphate in the cytosol. CDP-diacylglycerol synthetase (n-C16:1) (EC 2.7.7.41), encoded by 645462.11.peg.2124. MetaNetX MNXR68652.
- CDP-1,2-dihexadec-9-enoylglycerol + Glycerol 3-phosphate => CMP + H+ + Phosphatidylglycerophosphate (dihexadec-9-enoyl, n-C16:1) in the cytosol. Phosphatidylglycerol synthase (n-C16:1) (EC 2.7.8.5), encoded by 645462.11.peg.1249. MetaNetX MNXR69697.
- H2O + Phosphatidylglycerophosphate (dihexadec-9-enoyl, n-C16:1) => Phosphatidylglycerol (dihexadec-9-enoyl, n-C16:1) + phosphate in the cytosol. phosphatidylglycerol phosphate phosphatase (n-C16:1) (EC 3.1.3.27), encoded by 645462.11.peg.2687. MetaNetX MNXR69685.
- 1-hexadec-9-enoyl-sn-glycerol 3-phosphate + H2O => Glycerol 3-phosphate + H+ + Hexadecenoate (n-C16:1) in the cytosol. Lysophospholipase L1 (2-acylglycerophosphotidate, n-C16:1) (EC 3.1.1.5), encoded by 645462.11.peg.1580 or 645462.11.peg.1583. MetaNetX MNXR80380.
- Glycerol 3-phosphate + Octadecanoyl-ACP (n-C18:0ACP) => 1-octadecanoyl-sn-glycerol 3-phosphate + acyl carrier protein in the cytosol. glycerol-3-phosphate acyltransferase (C18:0) (EC 2.3.1.15), encoded by 645462.11.peg.2628 and 645462.11.peg.1088. MetaNetX MNXR82926.
- 1-octadecanoyl-sn-glycerol 3-phosphate + Stearoyl-CoA (n-C18:0CoA) => CoA + 1,2-dioctadecanoyl-sn-glycerol 3-phosphate in the cytosol. stearoyl-1-acylglycerol-3-phosphate O-acyltransferase (EC 2.3.1.51), encoded by 645462.11.peg.1847 or 645462.11.peg.1743. MetaNetX MNXR94334.
- CTP + H+ + 1,2-dioctadecanoyl-sn-glycerol 3-phosphate => CDP-1,2-dioctadecanoylglycerol + Diphosphate in the cytosol. CDP-diacylglycerol synthetase (n-C18:0) (EC 2.7.7.41), encoded by 645462.11.peg.2124. MetaNetX MNXR82154.
- CDP-1,2-dioctadecanoylglycerol + Glycerol 3-phosphate => CMP + H+ + Phosphatidylglycerophosphate (dioctadecanoyl, n-C18:0) in the cytosol. Phosphatidylglycerol synthase (n-C18:0) (EC 2.7.8.5), encoded by 645462.11.peg.1249. MetaNetX MNXR69698.
- H2O + Phosphatidylglycerophosphate (dioctadecanoyl, n-C18:0) => Phosphatidylglycerol (dioctadecanoyl, n-C18:0) + phosphate in the cytosol. phosphatidylglycerol phosphate phosphatase (n-C18:0) (EC 3.1.3.27), encoded by 645462.11.peg.2687. MetaNetX MNXR69686.
- CDP-1,2-dioctadecanoylglycerol + L-serine => CMP + H+ + phosphatidylserine (dioctadecanoyl, n-C18:0) in the cytosol. Phosphatidylserine syntase (n-C18:0) (EC 2.7.8.8), no gene assigned. MetaNetX MNXR69817.
- H+ + phosphatidylserine (dioctadecanoyl, n-C18:0) => CO2 + phosphatidylethanolamine (dioctadecanoyl, n-C18:0) in the cytosol. Phosphatidylserine decarboxylase (n-C18:0) (EC 4.1.1.65), no gene assigned. MetaNetX MNXR69806.
- H2O + 1,2-dioctadecanoyl-sn-glycerol 3-phosphate => 1,2-Diacyl-sn-glycerol (dioctadecanoyl, n-C18:0) + phosphate in the cytosol. Phosphatidate phosphatase (n-C18:0) (EC 3.1.3.4), no gene assigned. MetaNetX MNXR94236.
- 1,2-Diacyl-sn-glycerol (dioctadecanoyl, n-C18:0) + ATP => ADP + H+ + 1,2-dioctadecanoyl-sn-glycerol 3-phosphate in the cytosol. diacylglycerol kinase (n-C18:0) (EC 2.7.1.107), encoded by 645462.11.peg.2432. MetaNetX MNXR94183.
- 1-octadecanoyl-sn-glycerol 3-phosphate + Octadecanoyl-ACP (n-C18:0ACP) => acyl carrier protein + 1,2-dioctadecanoyl-sn-glycerol 3-phosphate in the cytosol. 1-octadecanoyl-sn-glycerol 3-phosphate O-acyltransferase (n-C18:0) (EC 2.3.1.51), encoded by 645462.11.peg.1847 or 645462.11.peg.1743. MetaNetX MNXR81586.
- 1-octadecanoyl-sn-glycerol 3-phosphate + H2O => Glycerol 3-phosphate + H+ + octadecanoate (n-C18:0) in the cytosol. Lysophospholipase L1 (2-acylglycerophosphotidate, n-C18:0) (EC 3.1.1.5), encoded by 645462.11.peg.1580 or 645462.11.peg.1583. MetaNetX MNXR69336.
- Glycerol 3-phosphate + cis-octadec-11-enoyl-[acyl-carrier protein] (n-C18:1) => 1-octadec-11-enoyl-sn-glycerol 3-phosphate + acyl carrier protein in the cytosol. glycerol-3-phosphate acyltransferase (C18:1) (EC 2.3.1.15), encoded by 645462.11.peg.2628 and 645462.11.peg.1088. MetaNetX MNXR82928.
- 1-octadec-11-enoyl-sn-glycerol 3-phosphate + cis-octadec-11-enoyl-[acyl-carrier protein] (n-C18:1) => acyl carrier protein + 1,2-dioctadec-11-enoyl-sn-glycerol 3-phosphate in the cytosol. 1-octadec-7-enoyl-sn-glycerol 3-phosphate O-acyltransferase (n-C18:1) (EC 2.3.1.51), encoded by 645462.11.peg.1847 or 645462.11.peg.1743. MetaNetX MNXR81588.
- CTP + H+ + 1,2-dioctadec-11-enoyl-sn-glycerol 3-phosphate => CDP-1,2-dioctadec-11-enoylglycerol + Diphosphate in the cytosol. CDP-diacylglycerol synthetase (n-C18:1) (EC 2.7.7.41), encoded by 645462.11.peg.2124. MetaNetX MNXR68654.
- CDP-1,2-dioctadec-11-enoylglycerol + Glycerol 3-phosphate => CMP + H+ + Phosphatidylglycerophosphate (dioctadec-11-enoyl, n-C18:1) in the cytosol. Phosphatidylglycerol synthase (n-C18:1) (EC 2.7.8.5), encoded by 645462.11.peg.1249. MetaNetX MNXR69699.
- H2O + Phosphatidylglycerophosphate (dioctadec-11-enoyl, n-C18:1) => Phosphatidylglycerol (dioctadec-11-enoyl, n-C18:1) + phosphate in the cytosol. phosphatidylglycerol phosphate phosphatase (n-C18:1) (EC 3.1.3.27), encoded by 645462.11.peg.2687. MetaNetX MNXR69687.
- 1-octadec-11-enoyl-sn-glycerol 3-phosphate + H2O => Glycerol 3-phosphate + H+ + octadecenoate (n-C18:1) in the cytosol. Lysophospholipase L1 (2-acylglycerophosphotidate, n-C18:1) (EC 3.1.1.5), encoded by 645462.11.peg.1580 or 645462.11.peg.1583. MetaNetX MNXR69337.
- fa4coa,Anteiso-C15:0 CoA Anteisopentadecanoyl-CoA + Glycerol 3-phosphate + H+ => 1-anteisopentadecanoyl-sn-glycerol 3-phosphate (12-methyl-tetradecanoyl, anteiso-C15) + CoA in the cytosol. anteisopentadecanoyl-glycerol-3-phosphate O-acyltransferase (EC 2.3.1.15), encoded by 645462.11.peg.2628 and 645462.11.peg.1088. MetaNetX MNXR28666.
- 1-anteisopentadecanoyl-sn-glycerol 3-phosphate (12-methyl-tetradecanoyl, anteiso-C15) + fa4coa,Anteiso-C15:0 CoA Anteisopentadecanoyl-CoA => CoA + H+ + 1,2-dianteisopentadecanoyl-sn-glycerol 3-phosphate (12-methyl-tetradecanoyl, anteiso-C15) in the cytosol. anteisopentadecanoyl-1-acylglycerol-3-phosphate O-acyltransferase (EC 2.3.1.51), encoded by 645462.11.peg.1847 or 645462.11.peg.1743. MetaNetX MNXR28675.
- CTP + H+ + 1,2-dianteisopentadecanoyl-sn-glycerol 3-phosphate (12-methyl-tetradecanoyl, anteiso-C15) => CDP-1,2-dianteisopentadecanoylglycerol (12-methyl-tetradecanoyl, anteiso-C15) + Diphosphate in the cytosol. anteisopentadecanoyl-phosphatidate cytidylyltransferase (EC 2.7.7.41), encoded by 645462.11.peg.2124. MetaNetX MNXR80505.
- CDP-1,2-dianteisopentadecanoylglycerol (12-methyl-tetradecanoyl, anteiso-C15) + Glycerol 3-phosphate => CMP + H+ + Phosphatidylglycerophosphate (12-methyl-tetradecanoyl, anteiso-C15) in the cytosol. anteisopentadecanoyl-CDPdiacylglycerolsn-glycerol-3-phosphate 3-phosphatidyltransferase (EC 2.7.8.5), encoded by 645462.11.peg.1249. MetaNetX MNXR28720.
- H2O + Phosphatidylglycerophosphate (12-methyl-tetradecanoyl, anteiso-C15) => Phosphatidylglycerol (12-methyl-tetradecanoyl, anteiso-C15) + phosphate in the cytosol. anteisopentadecanoyl-Phosphatidylglycerophosphate phosphohydrolase (EC 3.1.3.27), encoded by 645462.11.peg.2687. MetaNetX MNXR28726.
- fa12coa,Anteiso-C17:0 CoA Anteisoheptadecanoyl-CoA + Glycerol 3-phosphate => 1-anteisoheptadecanoyl-sn-glycerol 3-phosphate (14-methyl-hexadecanoyl, anteiso-C17) + CoA in the cytosol. anteisoheptadecanoyl-glycerol-3-phosphate O-acyltransferase (EC 2.3.1.15), encoded by 645462.11.peg.2628 and 645462.11.peg.1088. MetaNetX MNXR28663.
- 1-anteisoheptadecanoyl-sn-glycerol 3-phosphate (14-methyl-hexadecanoyl, anteiso-C17) + fa12coa,Anteiso-C17:0 CoA Anteisoheptadecanoyl-CoA => CoA + 1,2-dianteisoheptadecanoyl-sn-glycerol 3-phosphate (14-methyl-hexadecanoyl, anteiso-C17) in the cytosol. anteisoheptadecanoyl-1-acylglycerol-3-phosphate O-acyltransferase (EC 2.3.1.51), encoded by 645462.11.peg.1847 or 645462.11.peg.1743. MetaNetX MNXR28671.
- CTP + H+ + 1,2-dianteisoheptadecanoyl-sn-glycerol 3-phosphate (14-methyl-hexadecanoyl, anteiso-C17) => CDP-1,2-dianteisoheptadecanoylglycerol (14-methyl-hexadecanoyl, anteiso-C17) + Diphosphate in the cytosol. anteisoheptadecanoyl-phosphatidate cytidylyltransferase (EC 2.7.7.41), encoded by 645462.11.peg.2124. MetaNetX MNXR80502.
- CDP-1,2-dianteisoheptadecanoylglycerol (14-methyl-hexadecanoyl, anteiso-C17) + Glycerol 3-phosphate => CMP + H+ + Phosphatidylglycerophosphate (14-methyl-hexadecanoyl, anteiso-C17) in the cytosol. anteisoheptadecanoyl-CDPdiacylglycerolsn-glycerol-3-phosphate 3-phosphatidyltransferase (EC 2.7.8.5), encoded by 645462.11.peg.1249. MetaNetX MNXR28717.
- H2O + Phosphatidylglycerophosphate (14-methyl-hexadecanoyl, anteiso-C17) => Phosphatidylglycerol (14-methyl-hexadecanoyl, anteiso-C17) + phosphate in the cytosol. anteisoheptadecanoyl-Phosphatidylglycerophosphate phosphohydrolase (EC 3.1.3.27), encoded by 645462.11.peg.2687. MetaNetX MNXR28723.
- CDP-1,2-dianteisoheptadecanoylglycerol (14-methyl-hexadecanoyl, anteiso-C17) + L-serine => CMP + H+ + Phosphatidylserine (14-methyl-hexadecanoyl, anteiso-C17) in the cytosol. anteisoheptadecanoyl-CDPdiacylglycerol-serine O-phosphatidyltransferase (EC 2.7.8.8), no gene assigned. MetaNetX MNXR28684.
- H+ + Phosphatidylserine (14-methyl-hexadecanoyl, anteiso-C17) => CO2 + Phosphatidylethanolamine (14-methyl-hexadecanoyl, anteiso-C17) in the cytosol. anteisoheptadecanoyl-phosphatidylserine decarboxylase (EC 4.1.1.65), no gene assigned. MetaNetX MNXR28690.

Subsystem: Glycerophospholipid metabolism